Pathway: Ascorbate and aldarate metabolism - Pseudonocardia sp. EC080625-04
KEGG pathway psee00053
Organism: Pseudonocardia sp. EC080625-04 (Prokaryotes > Bacteria > Actinomycetota > Pseudonocardia)
Projected from a reference pathway through KEGG orthologs, so not all of it need apply to this organism.
Class: Metabolism > Carbohydrate metabolism

Reactions:
* UDP-glucose => UDP-glucuronate. UDP-glucose + H2O + 2 NAD+ <=> UDP-glucuronate + 2 NADH + 2 H+ (R00286, EC 1.1.1.22). Catalysed by UDPglucose 6-dehydrogenase: FRP1_04375.
* L-Gulonate <=> L-Gulono-1,4-lactone. L-Gulono-1,4-lactone + H2O <=> L-Gulonate (R02933, EC 3.1.1.17). Catalysed by gluconolactonase: FRP1_02910.
* D-Glucuronolactone <=> D-Glucarate. D-Glucuronolactone + NAD+ + 2 H2O <=> D-Glucarate + NADH + H+ (R02957, EC 1.2.1.3). Catalysed by aldehyde dehydrogenase (NAD+): FRP1_04425, FRP1_11310, FRP1_11940, FRP1_21045, FRP1_24970, FRP1_16635, FRP1_16680, FRP1_04875.
* 5-Dehydro-4-deoxy-D-glucarate <=> 2,5-Dioxopentanoate. 5-Dehydro-4-deoxy-D-glucarate <=> 2,5-Dioxopentanoate + H2O + CO2 (R02279, EC 4.2.1.41). Catalysed by 5-dehydro-4-deoxyglucarate dehydratase: FRP1_25200.
* 2,5-Dioxopentanoate <=> 2-Oxoglutarate. 2,5-Dioxopentanoate + NADP+ + H2O <=> 2-Oxoglutarate + NADPH + H+ (R00264, EC 1.2.1.26, 1.2.1.3). Catalysed by aldehyde dehydrogenase (NAD+): FRP1_04425, FRP1_11310, FRP1_11940, FRP1_21045, FRP1_24970, FRP1_16635, FRP1_16680, FRP1_04875; 2,5-dioxopentanoate dehydrogenase: FRP1_25195.
